Lysine metabolism in Cronobacter sakazakii 701
Subsystem of AGORA2 Cronobacter sakazakii 701, a genome-scale metabolic model of Cronobacter sakazakii 701, version 2.01. It holds 12 reactions and 17 genes.

- H2O + Lysopine + NADP+ ⇌ H+ + L-lysine + NADPH + Pyruvate in the cytosol. N2-(D-1-carboxylethyl)-L-lysine:NADP+ oxidoreductase (L-lysine-forming), encoded by BN129_RS04045 or proC.
- L-lysine ⇌ (3S)-3,6-Diaminohexanoate in the cytosol. Lysine 2,3-aminomutase (EC 5.4.3.2), encoded by BN129_RS18110. MetaNetX MNXR3345.
- H+ + L-lysine → 1,5-Diaminopentane + CO2 in the cytosol. lysine decarboxylase (EC 4.1.1.18), encoded by speA or BN129_RS02750. MetaNetX MNXR3346.
- L-lysine ⇌ D-lysine in the cytosol. Lysine racemase, encoded by BN129_RS22680.
- S-Adenosyl-L-methionine + Peptidyl-L-lysine → Protein N6-Methyl-L-Lysine + S-Adenosyl-L-homocysteine in the cytosol. HMR 6975 (EC 2.1.1.43), encoded by BN129_RS14620. Rhea 51739; KEGG R03875.
- Protein N6-Methyl-L-Lysine + S-Adenosyl-L-methionine → Protein N6,N6-dimethyl-L-lysine + S-Adenosyl-L-homocysteine in the cytosol. S-Adenosyl-L-Methionine:Cytochrome-C-L-Lysine N6-Methyltransferase (EC 2.1.1.43), encoded by BN129_RS14620. Rhea 54199; KEGG R04866.
- L-2-Amino-6-oxopimelate → H2O + H+ + 2,3,4,5-Tetrahydrodipicolinate in the cytosol. L-2-Amino-6-oxopimelate conversion to 2,3,4,5-Tetrahydrodipicolinate (spontaneous), no gene assigned. MetaNetX MNXR15641.
- H2O + Succinyl-CoA + 2,3,4,5-Tetrahydrodipicolinate → CoA + N-Succinyl-2-L-amino-6-oxoheptanedioate in the cytosol. tetrahydrodipicolinate succinylase (EC 2.3.1.117), encoded by (WP_004386142.1 or BN129_RS02630) or (WP_004386142.1 or BN129_RS02630). MetaNetX MNXR5036.
- 2-Oxoglutarate + N-Succinyl-LL-2,6-diaminoheptanedioate ⇌ L-glutamate + N-Succinyl-2-L-amino-6-oxoheptanedioate in the cytosol. succinyldiaminopimelate transaminase (EC 2.6.1.17), encoded by BN129_RS25460 or BN129_RS25465. MetaNetX MNXR32377.
- H2O + N-Succinyl-LL-2,6-diaminoheptanedioate → LL-2,6-Diaminoheptanedioate + Succinate in the cytosol. succinyl-diaminopimelate desuccinylase (EC 3.5.1.18), encoded by BN129_RS15765. MetaNetX MNXR4792.
- LL-2,6-Diaminoheptanedioate ⇌ meso-2,6-Diaminoheptanedioate in the cytosol. diaminopimelate epimerase (EC 5.1.1.7), encoded by WP_004388421.1 or BN129_RS22490. MetaNetX MNXR1432.
- meso-2,6-Diaminoheptanedioate + H+ → CO2 + L-lysine in the cytosol. diaminopimelate decarboxylase (EC 4.1.1.20), encoded by WP_007851908.1 or BN129_RS16780 or WP_004388208.1. MetaNetX MNXR1430.